One subsystem of 2702.148 (emmamglass/Gardnerella_Pangenome), a genome-scale metabolic model of Gardnerella vaginalis: 38 reactions and 54 genes.
The model file names no subsystems; reactions are grouped by the subsystem or pathway that their identifiers have in BiGG, VMH, KEGG or MetaCyc, so a group may be only a fragment of its pathway.
Gene identifiers with a prefix, such as gva:HMPREF0424_0914, appear to be sequence matches in KEGG and can belong to other species.

- PPi -> UTP in the cytosol. UTP:RNA uridylyltransferase (EC 2.7.7.48, 2.7.7.52, 2.7.7.6), encoded by gva:HMPREF0424_0914 or gva:HMPREF0424_1168 or gva:HMPREF0424_0277 or gva:HMPREF0424_1169.
- H2O + ATP + L-Glutamine + UTP -> ADP + Phosphate + L-Glutamate + CTP + 2 H+ in the cytosol. CTP synthase (EC 6.3.4.2), encoded by gva:HMPREF0424_0382.
- H2O + CTP + H+ <-> NH3 + UTP in the cytosol. CTP aminohydrolase (EC 3.5.4.13), encoded by gva:HMPREF0424_1348.
- ATP + NH3 + UTP -> ADP + Phosphate + CTP + 2 H+ in the cytosol. Utp:Ammonia Ligase (Adp-Forming) (EC 6.3.4.2), encoded by gva:HMPREF0424_0382.
- PPi -> CTP in the cytosol. Ctp:Rna Cytidylyltransferase (Dna-Directed) (EC 2.7.7.48, 2.7.7.6), encoded by gva:HMPREF0424_0914 or gva:HMPREF0424_1168 or gva:HMPREF0424_0277 or gva:HMPREF0424_1169.
- Phosphate -> UDP in the cytosol. Polyribonucleotide:Phosphate Uridylyltransferase (EC 2.7.7.8), encoded by gva:HMPREF0424_0213.
- Phosphate -> CDP in the cytosol. Polyribonucleotide:Phosphate Cytidylyltransferase (EC 2.7.7.8), encoded by gva:HMPREF0424_0213.
- CDP + trdrd <-> dCDP + H2O + trdox in the cytosol. 2'-Deoxycytidine diphosphate:oxidized-thioredoxin 2'-oxidoreductase (EC 1.17.4.1), encoded by jpo:G7058_09485 or kcr:Kcr_0134 or gva:HMPREF0424_0177 or gva:HMPREF0424_0176.
- ATP + H+ + dCMP <-> ADP + dCDP in the cytosol. Cytidylate Kinase (EC 2.7.4.14, 2.7.4.25), encoded by ske:Sked_19860.
- trdrd + UDP <-> dUDP + trdox + H2O in the cytosol. 2'-Deoxyuridine 5'-diphosphate:oxidized-thioredoxin (EC 1.17.4.1), encoded by jpo:G7058_09485 or kcr:Kcr_0134 or gva:HMPREF0424_0177 or gva:HMPREF0424_0176.
- ATP + H+ + dUMP <-> ADP + dUDP in the cytosol. ATP:dUMP phosphotransferase (EC 2.7.4.4, 2.7.4.9), encoded by gva:HMPREF0424_1272.
- NADPH + H+ + trdox <-> NADP + trdrd in the cytosol. Thioredoxin Reductase (Nadph) (EC 1.6.4.5, 1.8.1.9), encoded by myv:G155_14230 or gva:HMPREF0424_0054 or sfu:Sfum_3874 or ffa:FFWV33_10370.
- ATP + CMP + H+ <-> ADP + CDP in the cytosol. Cytidylate Kinase (EC 2.7.4.14, 2.7.4.25), encoded by ske:Sked_19860.
- PPi -> dCTP in the cytosol. Deoxycytidine Triphosphate:Dna Deoxynucleotidyltransferase (Dna-Directed) (EC 2.7.7.7), encoded by gvg:HMPREF0421_20779 or gva:HMPREF0424_1271 or gva:HMPREF0424_1114 or gva:HMPREF0424_0126 or sti:Sthe_0940 or hho:HydHO_0530 or sphd:HY78_02190 or gva:HMPREF0424_0044 or brm:Bmur_2247 or gva:HMPREF0424_0468 or hcv:FTV88_1571 or rto:RTO_01860 or gva:HMPREF0424_0941 or san:gbs1312 or gva:HMPREF0424_0617.
- H2O + H+ + dCTP <-> NH3 + dUTP in the cytosol. Dctp Deaminase (EC 3.5.4.13), encoded by gva:HMPREF0424_1348.
- dUTP + H2O -> dUMP + PPi + 2 H+ in the cytosol. Dutp Pyrophosphatase (EC 3.6.1.19, 3.6.1.23), encoded by gva:HMPREF0424_0340 or cst:CLOST_0588 or gva:HMPREF0424_0703.
- 5-10-Methylenetetrahydrofolate + dUMP -> dTMP + Dihydrofolate in the cytosol. 5,10-Methylenetetrahydrofolate:dUMP C-methyltransferase (EC 2.1.1.45), encoded by gva:HMPREF0424_0404.
- ATP + H+ + dTMP <-> dTDP + ADP in the cytosol. Thymidylate Kinase (EC 2.7.4.12, 2.7.4.13, 2.7.4.9), encoded by gva:HMPREF0424_1272.
- H2O + dTMP -> Thymidine + Phosphate in the cytosol. 5'-nucleotidase (dTMP) (EC 3.1.3.35, 3.1.3.5), encoded by bana:BARAN1_0251.
- H2O + dUMP -> Phosphate + Deoxyuridine in the cytosol. 5'-Nucleotidase (Dump) (EC 3.1.3.5), encoded by bana:BARAN1_0251.
- Deoxyuridine + Phosphate <-> deoxyribose-1-phosphate + Uracil in the cytosol. deoxyuridine:orthophosphate 2-deoxy-D-ribosyltransferase (EC 2.4.2.1, 2.4.2.23, 2.4.2.3), encoded by psyt:DSAG12_03462.
- Uracil + PRPP -> UMP + PPi + H+ in the cytosol. UMP diphosphorylase (EC 2.4.2.9), encoded by gva:HMPREF0424_0079.
- ATP + H+ + UMP <-> ADP + UDP in the cytosol. Ump Kinase (EC 2.7.4.14, 2.7.4.22, 2.7.4.4), encoded by gva:HMPREF0424_0807 or ske:Sked_19860.
- H2O + UMP -> Phosphate + Uridine in the cytosol. Rxnqt-4150 (EC 3.1.3.5), encoded by bana:BARAN1_0251.
- Uridine + Phosphate <-> Uracil + Ribose 1-phosphate in the cytosol. Uridine:Phosphate Alpha-D-Ribosyltransferase (EC 2.4.2.2, 2.4.2.3), encoded by psyt:DSAG12_03462.
- PPi -> TTP in the cytosol. Deoxythymidine Triphosphate:Dna Deoxynucleotidyltransferase (Dna-Directed) (EC 2.7.7.7), encoded by gvg:HMPREF0421_20779 or gva:HMPREF0424_1271 or gva:HMPREF0424_1114 or gva:HMPREF0424_0126 or sti:Sthe_0940 or hho:HydHO_0530 or sphd:HY78_02190 or gva:HMPREF0424_0044 or brm:Bmur_2247 or gva:HMPREF0424_0468 or hcv:FTV88_1571 or rto:RTO_01860 or gva:HMPREF0424_0941 or san:gbs1312 or gva:HMPREF0424_0617.
- Orotidylic acid + PPi + H+ <-> Orotate + PRPP in the cytosol. OPRT (EC 2.4.2.10), encoded by bla:BLA_0674 or gva:HMPREF0424_0921.
- NAD + S-Dihydroorotate <-> NADH + H+ + Orotate in the cytosol. (S)-Dihydroorotate:Nad+ Oxidoreductase (EC 1.3.1.14, 1.3.3.2), encoded by gva:HMPREF0424_0923.
- Chinone + S-Dihydroorotate <-> Quinol + Orotate in the cytosol. (S)-dihydroorotate:quinone oxidoreductase (EC 1.3.5.2), encoded by gva:HMPREF0424_0305.
- H2CO3 + H2O + 2 ATP + L-Glutamine -> Carbamoylphosphate + 2 ADP + Phosphate + L-Glutamate + 2 H+ in the cytosol. CARBPSYN-RXN (EC 6.3.5.5), encoded by gva:HMPREF0424_0918 or gva:HMPREF0424_0917 or haxi:HAALTHF_04080n.
- L-Aspartate + Carbamoylphosphate -> Phosphate + H+ + N-Carbamoyl-L-aspartate in the cytosol. ASPCARBTRANS-RXN (EC 2.1.3.2), encoded by gva:HMPREF0424_0927.
- N-Carbamoyl-L-aspartate + H+ <-> S-Dihydroorotate + H2O in the cytosol. Dihydroorotase (EC 3.5.2.3), encoded by gva:HMPREF0424_0926.
- UppppU + H2O -> UTP + H+ + UMP in the cytosol. P1,P4-Bis(5'-Uridyl)-Tetraphosphate Uridylohydrolase (EC 3.6.1.17), encoded by pas:Pars_2202.
- H+ + Orotidylic acid -> CO2 + UMP in the cytosol. ODCase (EC 4.1.1.23), encoded by gva:HMPREF0424_0925 or gva:HMPREF0424_0916.
- Pseudouridine + ATP <-> Pseudouridine 5'-phosphate + ADP + H+ in the cytosol. ATP:pseudouridine 5'-phosphotransferase (EC 2.7.1.83), encoded by gva:HMPREF0424_0317.
- H2O + CMP <-> Cytosine + alpha-D-Ribose 5-phosphate in the cytosol. Cytidine-5'-Monophosphate Phosphoribohydrolase (EC 3.2.2.10), encoded by xpo:XPG1_2741.
- dCMP + H2O -> Deoxycytidine + Phosphate in the cytosol. 5'-Nucleotidase (Dcmp) (EC 3.1.3.-, 3.1.3.5), encoded by bana:BARAN1_0251.
- H2O + CMP -> Cytidine + Phosphate in the cytosol. Cytidine-5'-Monophosphate Phosphohydrolase (EC 3.1.3.5, 3.1.3.91), encoded by bana:BARAN1_0251.

Genes: gva:HMPREF0424_0914, gva:HMPREF0424_1168, gva:HMPREF0424_0277, gva:HMPREF0424_1169, gva:HMPREF0424_0079, gva:HMPREF0424_0213, jpo:G7058_09485, kcr:Kcr_0134, gva:HMPREF0424_0177, gva:HMPREF0424_0176, gvg:HMPREF0421_20779, gva:HMPREF0424_1271, gva:HMPREF0424_1114, gva:HMPREF0424_0126, sti:Sthe_0940, hho:HydHO_0530, sphd:HY78_02190, gva:HMPREF0424_0044, brm:Bmur_2247, gva:HMPREF0424_0468, hcv:FTV88_1571, rto:RTO_01860, gva:HMPREF0424_0941, san:gbs1312, gva:HMPREF0424_0617, gva:HMPREF0424_0926, myv:G155_14230, gva:HMPREF0424_0054, sfu:Sfum_3874, ffa:FFWV33_10370, gva:HMPREF0424_0340, cst:CLOST_0588, gva:HMPREF0424_0703, gva:HMPREF0424_0404, gva:HMPREF0424_0382, bla:BLA_0674, gva:HMPREF0424_0921, psyt:DSAG12_03462, gva:HMPREF0424_0918, gva:HMPREF0424_0917, haxi:HAALTHF_04080n, pas:Pars_2202, gva:HMPREF0424_0925, gva:HMPREF0424_0916, gva:HMPREF0424_0807, ske:Sked_19860, gva:HMPREF0424_0317, gva:HMPREF0424_1348, gva:HMPREF0424_1272, xpo:XPG1_2741, gva:HMPREF0424_0927, gva:HMPREF0424_0923, bana:BARAN1_0251, gva:HMPREF0424_0305

Subsystem: Pyrimidine metabolism